Organism: Homo sapiens
Category: Metabolic

Summary
A triglyceride (TG, triacylglycerol, TAG, or triacylglyceride) is an ester derived from glycerol and three fatty acids. Triglycerides are the main constituents of body fat in humans and other animals, as well as vegetable fat. They are also present in the blood to enable the bidirectional transference of adipose fat and blood glucose from the liver, and are a major component of human skin oils. (Wikipedia) De novo biosynthesis of triglycerides is also known as the phosphatidic acid pathway, and it is mainly associated with the liver and adipose tissue. All membrane-localized enzymes are coloured dark green in the image. First, dihydroxyacetone phosphate (or glycerone phosphate) from glycolysis is used by the cytosolic enzyme glycerol-3-phosphate dehydrogenase [NAD(+)] to synthesize sn-glycerol 3-phosphate. Second, the mitochondrial outer membrane enzyme glycerol-3-phosphate acyltransferase esterifies an acyl-group to the sn-1 position of sn-glycerol 3-phosphate to form 1-acyl-sn-glycerol 3-phosphate (lysophosphatidic acid or LPA). The next three steps are localized to the endoplasmic reticulum membrane. The enzyme 1-acyl-sn-glycerol-3-phosphate acyltransferase converts LPA into phosphatidic acid (1,2-diacyl-sn-glycerol 3-phosphate) by esterifying an acyl-group to the sn-2 position of the glycerol backbone. Next, magnesium-dependent phosphatidate phosphatase catalyzes the conversion of phosphatidic acid into diacylglycerol. Last, the enzyme diacylglycerol O-acyltransferase synthesizes triacylglycerol from diacylglycerol and a fatty acyl-CoA.

Reactions and transport
1. NADH + Dihydroxyacetone phosphate + Hydrogen Ion => NAD + Glycerol 3-phosphate; enzyme: Glycerol-3-phosphate dehydrogenase [NAD(+)], cytoplasmic (GPD1)
2. Isodocosanoyl-CoA + Glycerol 3-phosphate => Coenzyme A + LPA(i-22:0/0:0); enzyme: Glycerol-3-phosphate acyltransferase 1, mitochondrial (GPAM)
3. Eicosanoyl-CoA + LPA(i-22:0/0:0) => Coenzyme A + PA(i-22:0/20:0); enzyme: 1-acyl-sn-glycerol-3-phosphate acyltransferase alpha (AGPAT1)
4. Water + PA(i-22:0/20:0) => DG(i-22:0/20:0/0:0) + Phosphate; enzyme: Phosphatidate phosphatase LPIN1 (LPIN1)
5. DG(i-22:0/20:0/0:0) + Stearoyl-CoA => Coenzyme A + TG(i-22:0/20:0/18:0); enzyme: Diacylglycerol O-acyltransferase 1 (DGAT1)

Linked pathways
Glycolysis via Dihydroxyacetone phosphate

Proteins
Glycerol-3-phosphate acyltransferase 1, mitochondrial (GPAM, Q9HCL2); Glycerol-3-phosphate dehydrogenase [NAD(+)], cytoplasmic (GPD1, P21695); 1-acyl-sn-glycerol-3-phosphate acyltransferase alpha (AGPAT1, Q99943); Diacylglycerol O-acyltransferase 1 (DGAT1, O75907); Phosphatidate phosphatase LPIN1 (LPIN1, Q14693)

Metabolites
Coenzyme A; DG(i-22:0/20:0/0:0); Dihydroxyacetone phosphate; Eicosanoyl-CoA; Glycerol 3-phosphate; Hydrogen Ion; Isodocosanoyl-CoA; LPA(i-22:0/0:0); NAD; NADH; PA(i-22:0/20:0); Phosphate; Stearoyl-CoA; TG(i-22:0/20:0/18:0); Water

References
PMID 18238778, PMID 21873652, PMID 16214399, PMID 8944226, PMID 24549054, PMID 7772607, PMID 14702039, PMID 17974005

Pathway: De Novo Triacylglycerol Biosynthesis TG(i-22:0/20:0/18:0) (SMP0041847, PW042751)